blankName (saracardoso/Metabolic_Models): Cholesterol biosynthesis 2
Organism: Homo sapiens
4 reactions and 3 genes.

- 5alpha-cholesta-7,24-dien-3beta-ol + H+ + NADPH → lathosterol + NADP+ in the cytosol. MAR01533 (EC 1.3.1.72), encoded by DHCR24. PMID 7946524. KEGG R05703; MetaNetX MNXR109773, MNXR96690. Closed in the default model.
- H+ + lathosterol + NADH + O2 → 2 H2O + NAD+ + provitamin D3 in the cytosol. MAR01557 (EC 1.14.21.6), encoded by SC5D. PMID 11731337, 7946524. KEGG R07215; MetaNetX MNXR101245, MNXR110903. Closed in the default model.
- H+ + NADPH + provitamin D3 → cholesterol + NADP+ in the cytosol. MAR01565 (EC 1.3.1.21), encoded by DHCR7. PMID 15670717, 7946524, 9465114. KEGG R01456; MetaNetX MNXR107004, MNXR97384. Closed in the default model.
- H+ + lathosterol + NADPH + O2 → 2 H2O + NADP+ + provitamin D3 in the cytosol. MAR01558 (EC 1.14.21.6), encoded by SC5D. PMID 11731337, 7946524. KEGG R07215; MetaNetX MNXR101245, MNXR110903.

Genes: DHCR24, SC5D, DHCR7